Methane metabolism in an organism or community that the file does not name
Subsystem of HOT1A3_annotate_genome_nogap_model_SEED_model (wosnat/HOT1A3-model), a genome-scale metabolic model of an organism or community that the file does not name. It holds 6 reactions and 6 genes.
The model file names no subsystems; reactions are grouped by the subsystem or pathway that their identifiers have in BiGG, VMH, KEGG or MetaCyc, so a group may be only a fragment of its pathway.

1. D-Xylulose-5-phosphate:formaldehyde glycolaldehydetransferase, EC 2.2.1.3
   Formaldehyde + D-Xylulose5-phosphate <-> Glyceraldehyde3-phosphate + Glycerone  (cytosol_0)
   Genes: ACZ81_RS13000

2. D fructose 1 6 bisphosphate D glyceraldehyde 3 phosphate lyase glycerone phosphate forming, EC 4.1.2.13
   D-fructose-1,6-bisphosphate <-> Glycerone-phosphate + Glyceraldehyde3-phosphate  (cytosol_0)
   Genes: ACZ81_RS03955

3. S-(hydroxymethyl)glutathione synthase, EC 4.4.1.22
   GSH + Formaldehyde <-> S-(Hydroxymethyl)glutathione  (cytosol_0)
   Genes: unknown gene

4. S-(hydroxymethyl)glutathione dehydrogenase, EC 1.-.-.-, 1.1.1.284
   NAD + S-(Hydroxymethyl)glutathione <-> NADH + H+ + S-Formylglutathione  (cytosol_0)
   Genes: ACZ81_RS15075

5. ATP:D-fructose-6-phosphate 1-phosphotransferase, EC 2.7.1.11
   ATP + D-fructose-6-phosphate -> ADP + H+ + D-fructose-1,6-bisphosphate  (cytosol_0)
   Genes: ACZ81_RS10020

6. D-Fructose-1,6-bisphosphate 1-phosphohydrolase, EC 3.1.3.11
   H2O + D-fructose-1,6-bisphosphate -> Phosphate + D-fructose-6-phosphate  (cytosol_0)
   Genes: ACZ81_RS12720 or ACZ81_RS00890